1156433.12 (emmamglass/ProbioticsAndWomensHealth): Arginine and proline metabolism
Organism: Streptococcus ilei
13 reactions and 16 genes.
The model file names no subsystems; reactions are grouped by the subsystem or pathway that their identifiers have in BiGG, VMH, KEGG or MetaCyc, so a group may be only a fragment of its pathway.
Identifiers like sgw:D7D53_08810 are KEGG genes, often of other species, which seem to stand in for this genome's matching genes.

1. Acetyl-Coa:Putrescine N-Acetyltransferase (rxn00855_c), EC 2.3.1.57
   Acetyl-CoA + Putrescine => N-Acetylputrescine + CoA + H+  (cytosol)
   Genes: sgw:D7D53_08810 or ruf:TH63_01310 or hdl:HALDL1_16270 or bson:S101395_02358 or btro:FJR70_09480

2. Carbamoyl-phosphate:L-ornithine carbamoyltransferase (rxn28051_c), EC 2.1.3.3
   Ornithine + Carbamoylphosphate => Citrulline + Phosphate + H+  (cytosol)
   Genes: ski:D7D50_09590

3. Urea-1-carboxylate amidohydrolase (rxn00002_c), EC 3.5.1.54
   Allophanate + H2O + 3 H+ => 2 CO2 + 2 NH3  (cytosol)
   Genes: ndp:E2C04_14660

4. 1-pyrroline-5-carboxylate reductase (rxn38909_c), EC 1.5.1.2
   L-Proline + NADP <=> 1-Pyrroline-5-carboxylate + NADPH + 2 H+  (cytosol)
   Genes: fpla:A4U99_07255

5. 1-pyrroline-5-carboxylate reductase (rxn38910_c), EC 1.5.1.2
   NAD + L-Proline <=> NADH + 2 H+ + 1-Pyrroline-5-carboxylate  (cytosol)
   Genes: fpla:A4U99_07255

6. HPROa (rxn30397_c), EC 1.5.1.2
   trans-4-Hydroxy-L-proline + NAD <=> 3-Hydroxy-L-1-pyrroline-5-carboxylate + NADH + 2 H+  (cytosol)
   Genes: fpla:A4U99_07255

7. L-hydroxyproline dehydrogenase (NADP) (rxn30398_c), EC 1.5.1.2
   NADP + trans-4-Hydroxy-L-proline <=> NADPH + 2 H+ + 3-Hydroxy-L-1-pyrroline-5-carboxylate  (cytosol)
   Genes: fpla:A4U99_07255

8. Creatinine amidohydrolase (rxn01374_c), EC 3.5.2.10
   Creatinine + H2O <=> Creatine  (cytosol)
   Genes: crs:FQB35_12790

9. ARGININE-DEIMINASE-RXN (rxn33448_c), EC 3.5.3.6
   L-Arginine + H2O => NH3 + Citrulline  (cytosol)
   Genes: ski:D7D50_09595

10. Proline Racemase (rxn00933_c), EC 5.1.1.4
   L-Proline => D-Proline  (cytosol)
   Genes: hdi:HDIA_0807

11. ATP-L-glutamate 5-phosphotransferase (rxn38123_c), EC 2.7.2.11
   ATP + L-Glutamate <=> L-Glutamyl 5-phosphate + ADP  (cytosol)
   Genes: sip:N597_03535

12. Amino-Acid N-Acetyltransferase (rxn33610_c), EC 2.3.1.1
   Acetyl-CoA + L-Glutamate => N-Acetyl-L-glutamate + CoA + H+  (cytosol)
   Genes: pstg:E8M01_09530 or vas:GT360_16340

13. 4-Guanidinobutanamide amidohydrolase (rxn38142_c), EC 3.5.1.4
   4-Guanidinobutanamide + H2O => 4-Guanidinobutanoate + NH3  (cytosol)
   Genes: vei:Veis_0353 or lagg:B0E33_10030

Genes: sgw:D7D53_08810, ruf:TH63_01310, hdl:HALDL1_16270, bson:S101395_02358, btro:FJR70_09480, ski:D7D50_09590, ndp:E2C04_14660, fpla:A4U99_07255, crs:FQB35_12790, ski:D7D50_09595, hdi:HDIA_0807, sip:N597_03535, pstg:E8M01_09530, vas:GT360_16340, vei:Veis_0353, lagg:B0E33_10030